Fatty acid biosynthesis in an organism or community that the file does not name
Subsystem of Bifidobacterium_6 (cgj-tang/MAMBO_MCMC_run), a genome-scale metabolic model of an organism or community that the file does not name. It holds 11 reactions and 5 genes.
The model file names no subsystems; reactions are grouped by the subsystem or pathway that their identifiers have in BiGG, VMH, KEGG or MetaCyc, so a group may be only a fragment of its pathway.

- NADP + (R)-3-Hydroxyoctanoyl-[acyl-carrier protein] <=> NADPH + H+ + 3-oxooctanoyl-acp in the cytosol_0. (3R)-3-Hydroxyoctanoyl-[acyl-carrier-protein]:NADP+ oxidoreductase (EC 1.1.1.100, 2.3.1.85, 2.3.1.86), encoded by kb|g.26958.CDS.57.
- NADP + D-3-Hydroxyhexanoyl-[acp] <=> NADPH + H+ + 3-Oxohexanoyl-[acp] in the cytosol_0. (3R)-3-Hydroxyhexanoyl-[acyl-carrier-protein]:NADP+ oxidoreductase (EC 1.1.1.100, 2.3.1.85, 2.3.1.86), encoded by kb|g.26958.CDS.57.
- NADP + D-3-Hydroxydodecanoyl-[acp] <=> NADPH + H+ + 3-oxododecanoyl-acp in the cytosol_0. (3R)-3-Hydroxydodecanoyl-[acyl-carrier-protein]:NADP+ oxidoreductase (EC 1.1.1.100, 2.3.1.85, 2.3.1.86), encoded by kb|g.26958.CDS.57.
- NADP + R-3-hydroxypalmitoyl-acyl-carrierprotein- <=> NADPH + H+ + 3-oxohexadecanoyl-acp in the cytosol_0. (3R)-3-Hydroxypalmitoyl-[acyl-carrier-protein]:NADP+ oxidoreductase (EC 1.1.1.100, 2.3.1.85, 2.3.1.86), encoded by kb|g.26958.CDS.57.
- NADP + (R)-3-Hydroxybutanoyl-[acyl-carrier protein] <=> NADPH + H+ + Acetoacetyl-ACP in the cytosol_0. (3R)-3-Hydroxybutanoyl-[acyl-carrier protein]:NADP+ oxidoreductase (EC 1.1.1.100, 2.3.1.85, 2.3.1.86), encoded by kb|g.26958.CDS.57.
- CoA + CO2 + Acetoacetyl-ACP => Acetyl-CoA + H+ + Malonyl-acyl-carrierprotein- in the cytosol_0. beta-ketoacyl-ACP synthase (2) (EC 2.3.1.180), encoded by unknown gene.
- NADP + (R)-3-Hydroxydecanoyl-[acyl-carrier protein] <=> NADPH + H+ + 3-oxodecanoyl-acp in the cytosol_0. (3R)-3-Hydroxydecanoyl-[acyl-carrier-protein]:NADP+ oxidoreductase (EC 1.1.1.100, 2.3.1.85, 2.3.1.86), encoded by kb|g.26958.CDS.57.
- ATP + CoA + H+ + Palmitate => PPi + AMP + Palmitoyl-CoA in the cytosol_0. Palmitate:CoA ligase (AMP-forming) (EC 6.2.1.3), encoded by (kb|g.26958.CDS.143) or (kb|g.26958.CDS.831) or (kb|g.26958.CDS.876) or (kb|g.26958.CDS.15).
- NADP + Myristoyl-ACP => NADPH + H+ + (2E)-Tetradecenoyl-[acp] in the cytosol_0. Tetradecanoyl-[acyl-carrier protein]:malonyl-CoA (EC 1.3.1.10, 2.3.1.85), encoded by unknown gene.
- H2O + (2E)-Tetradecenoyl-[acp] => HMA in the cytosol_0. (3R)-3-Hydroxypalmitoyl-[acyl-carrier-protein] hydro-lyase (EC 2.3.1.85, 2.3.1.86, 4.2.1.59), encoded by unknown gene.
- NADP + HMA <=> NADPH + H+ + 3-oxotetradecanoyl-acp in the cytosol_0. (3R)-3-Hydroxytetradecanoyl-[acyl-carrier-protein]:NADP+ (EC 1.1.1.100, 2.3.1.85, 2.3.1.86), encoded by kb|g.26958.CDS.57.

Genes: kb|g.26958.CDS.57, kb|g.26958.CDS.143, kb|g.26958.CDS.831, kb|g.26958.CDS.876, kb|g.26958.CDS.15